One subsystem of iNJ661 (opencobra/m_model_collection), a genome-scale metabolic model of Mycobacterium tuberculosis H37Rv: 9 reactions and 7 genes.
The model file names no subsystems; reactions are grouped by the subsystem or pathway that their identifiers have in BiGG, VMH, KEGG or MetaCyc, so a group may be only a fragment of its pathway.

1. L-lactate oxidase, EC 1.13.12.4
   L-Lactate + O2 -> Acetate + H2O + CO2  (cytosol)

2. acetate kinase, EC 2.7.2.1, 2.7.2.15
   Acetate + ATP <-> Acetyl phosphate + ADP  (cytosol)
   Genes: ackA [Rv0409]

3. phosphotransacetylase, EC 2.3.1.8
   Acetyl-CoA + Phosphate <-> Acetyl phosphate + Coenzyme A  (cytosol)
   Genes: pta [Rv0408]

4. acetyl-CoA synthetase, EC 6.2.1.1
   Acetate + ATP + Coenzyme A -> Acetyl-CoA + Diphosphate + AMP  (cytosol)
   Genes: acs [Rv3667]

5. L-Lactate dehydrogenase irreversible
   L-Lactate + 2 Ferricytochrome c -> Pyruvate + 2 Ferrocytochrome c  (cytosol)
   Genes: Rv0694

6. pyruvate formate lyase, EC 2.3.1.54
   Pyruvate + Coenzyme A -> Acetyl-CoA + Formate  (cytosol)

7. Formate-hydrogen lyase
   H+ + Formate -> CO2 + H2  (cytosol)
   Genes: hycD [Rv0084]

8. pyruvate decarboxylase, EC 4.1.1.1
   Pyruvate + H+ -> CO2 + Acetaldehyde  (cytosol)
   Genes: adhE1 [Rv0162c]

9. acetaldehyde dehydrogenase (acetylating)
   Nicotinamide adenine dinucleotide + Acetaldehyde + Coenzyme A -> Acetyl-CoA + H+ + Nicotinamide adenine dinucleotide - reduced  (cytosol)
   Genes: hsaG [Rv3535c]

Subsystem: Pyruvate metabolism